Model Exported from COBRA Toolbox (emilpaulitz/PCM): Valine, leucine and isoleucine degradation
Organism: an organism or community that the file does not name
6 reactions and 1 gene.

1. L-Leucine:2-oxoglutarate aminotransferase (R01090), EC 2.6.1.42
   alpha-Ketoglutarate, 2-Oxoglutarate + L-Leucine + 0.086095 prot_G00875 → Glutamate + 4-Methyl-2-oxopentanoate  (chloroplast)
   Genes: ATYo_0_3G44970

2. L-Leucine:2-oxoglutarate aminotransferase (reversible) (R01090_REV), EC 2.6.1.42
   Glutamate + 4-Methyl-2-oxopentanoate + 0.148821 prot_G00875 → alpha-Ketoglutarate, 2-Oxoglutarate + L-Leucine  (chloroplast)
   Genes: ATYo_0_3G44970

3. L-Valine:2-oxoglutarate aminotransferase (R01214), EC 2.6.1.42
   alpha-Ketoglutarate, 2-Oxoglutarate + L-Valine + 0.0846951 prot_G00875 → Glutamate + 3-Methyl-2-oxobutanoate  (chloroplast)
   Genes: ATYo_0_3G44970

4. L-Valine:2-oxoglutarate aminotransferase (reversible) (R01214_REV), EC 2.6.1.42
   Glutamate + 3-Methyl-2-oxobutanoate + 0.0598707 prot_G00875 → alpha-Ketoglutarate, 2-Oxoglutarate + L-Valine  (chloroplast)
   Genes: ATYo_0_3G44970

5. L-Isoleucine:2-oxoglutarate aminotransferase (R02199), EC 2.6.1.42
   alpha-Ketoglutarate, 2-Oxoglutarate + H+, proton + L-Isoleucine + 0.0598707 prot_G00875 → Glutamate + (S)-3-Methyl-2-oxopentanoic acid  (chloroplast)
   Genes: ATYo_0_3G44970

6. L-Isoleucine:2-oxoglutarate aminotransferase (reversible) (R02199_REV), EC 2.6.1.42
   Glutamate + (S)-3-Methyl-2-oxopentanoic acid + 0.0598707 prot_G00875 → alpha-Ketoglutarate, 2-Oxoglutarate + H+, proton + L-Isoleucine  (chloroplast)
   Genes: ATYo_0_3G44970